Prevotella_pallens_ATCC_700821 (opencobra/cobratoolbox): Pentose phosphate pathway
Organism: Prevotella pallens ATCC 700821
10 reactions and 11 genes.

1. 2-Deoxy-D-ribose-5-phosphate acetaldehyde-lyase (DRPAr)
   2-deoxy-D-ribose 5-phosphate(2-) <=> acetaldehyde + Glyceraldehyde 3-phosphate  (cytosol)
   Genes: g.28900.CDS.167

2. transaldolase (TALA), EC 2.2.1.2
   Glyceraldehyde 3-phosphate + Sedoheptulose 7-phosphate <=> D-Erythrose 4-phosphate + D-Fructose 6-phosphate  (cytosol)

3. Sedoheptulose 1,7-bisphosphate D-glyceraldehyde-3-phosphate-lyase (FBA3), EC 4.1.2, 4.1.2.13
   Sedoheptulose 1,7-bisphosphate <=> Dihydroxyacetone phosphate + D-Erythrose 4-phosphate  (cytosol)
   Genes: g.28900.CDS.1407

4. transketolase (TKT2), EC 2.2.1.1
   D-Erythrose 4-phosphate + D-xylulose 5-phosphate(2-) <=> Glyceraldehyde 3-phosphate + D-Fructose 6-phosphate  (cytosol)
   Genes: 997353.4.peg.1430

5. transketolase (TKT1), EC 2.2.1.1
   alpha-D-Ribose 5-phosphate + D-xylulose 5-phosphate(2-) <=> Glyceraldehyde 3-phosphate + Sedoheptulose 7-phosphate  (cytosol)
   Genes: 997353.4.peg.1430

6. ATPSedoheptulose 7-phosphate 1-phosphotransferase (PFK_3), EC 2.7.1, 2.7.1.11
   ATP + Sedoheptulose 7-phosphate => H+ + ADP + Sedoheptulose 1,7-bisphosphate  (cytosol)
   Genes: g.28900.CDS.1658 or (g.28900.CDS.1978 or g.28900.CDS.2114)

7. phosphopentomutase (PPM), EC 5.4.2, 5.4.2.2, 5.4.2.7
   alpha-D-Ribose 1-phosphate <=> alpha-D-Ribose 5-phosphate  (cytosol)
   Genes: g.28900.CDS.1655

8. phosphoribosylpyrophosphate synthetase (PRPPS), EC 2.7.6.1
   ATP + alpha-D-Ribose 5-phosphate <=> H+ + AMP + 5-Phospho-alpha-D-ribose 1-diphosphate  (cytosol)
   Genes: g.28900.CDS.1124

9. ribose-5-phosphate isomerase (RPI), EC 5.3.1.6
   alpha-D-Ribose 5-phosphate <=> D-ribulose 5-phosphate(2-)  (cytosol)
   Genes: 997353.4.peg.1429

10. ribulose 5-phosphate 3-epimerase (RPE), EC 5.1.3.1
   D-ribulose 5-phosphate(2-) <=> D-xylulose 5-phosphate(2-)  (cytosol)
   Genes: g.28900.CDS.1252 or g.28900.CDS.1302